ecModel_batch (SysBioChalmers/EnzymeConstrained_humanModels): Fatty acid elongation (odd-chain)
Organism: Homo sapiens
39 reactions and 11 genes.

- H+ + heptadecanoyl-CoA + malonyl-CoA → pmet_HMR_2259 in the cytosol. (arm), encoded by ELOVL5 or ELOVL1 or ELOVL4 or ELOVL6 or ELOVL2.
- 0.00010288 prot_Q9NYP7 [extracellular] + pmet_HMR_2259 [cytosol] → 3-oxononadecanoyl-CoA [cytosol] + CO2 [cytosol] + CoA [cytosol]. (No1), encoded by ELOVL5.
- 3-oxononadecanoyl-CoA [cytosol] + H+ [cytosol] + NADPH [cytosol] + 4.7893e-05 prot_Q53GQ0 [extracellular] → 3-hydroxynonadecanoyl-CoA [cytosol] + NADP+ [cytosol]. (No1), encoded by HSD17B12.
- 3-hydroxynonadecanoyl-CoA → pmet_HMR_2261 in the cytosol. (arm), encoded by HACD3 or HIGD2A or HACD1 or HACD2.
- 6.6138e-11 prot_Q9P035 [extracellular] + pmet_HMR_2261 [cytosol] → (2E)-nonadecenoyl-CoA [cytosol] + H2O [cytosol]. (No1), encoded by HACD3.
- (2E)-nonadecenoyl-CoA [cytosol] + H+ [cytosol] + NADPH [cytosol] + 0.0016244 prot_Q9NZ01 [extracellular] → NADP+ [cytosol] + nonadecanoyl-CoA [cytosol]. (No1), encoded by TECR.
- H+ + malonyl-CoA + nonadecanoyl-CoA → pmet_HMR_2263 in the cytosol. (arm), encoded by ELOVL5 or ELOVL1 or ELOVL4 or ELOVL6 or ELOVL2.
- 0.00010288 prot_Q9NYP7 [extracellular] + pmet_HMR_2263 [cytosol] → 3-oxoheneicosanoyl-CoA [cytosol] + CO2 [cytosol] + CoA [cytosol]. (No1), encoded by ELOVL5.
- 3-oxoheneicosanoyl-CoA [cytosol] + H+ [cytosol] + NADPH [cytosol] + 4.7893e-05 prot_Q53GQ0 [extracellular] → 3-hydroxyheneicosanoyl-CoA [cytosol] + NADP+ [cytosol]. (No1), encoded by HSD17B12.
- 3-hydroxyheneicosanoyl-CoA → pmet_HMR_2265 in the cytosol. (arm), encoded by HACD3 or HIGD2A or HACD1 or HACD2.
- 6.6138e-11 prot_Q9P035 [extracellular] + pmet_HMR_2265 [cytosol] → (2E)-heneicosenoyl-CoA [cytosol] + H2O [cytosol]. (No1), encoded by HACD3.
- (2E)-heneicosenoyl-CoA [cytosol] + H+ [cytosol] + NADPH [cytosol] + 0.0016244 prot_Q9NZ01 [extracellular] → heneicosanoyl-CoA [cytosol] + NADP+ [cytosol]. (No1), encoded by TECR.
- H+ + heneicosanoyl-CoA + malonyl-CoA → pmet_HMR_2267 in the cytosol. (arm), encoded by ELOVL5 or ELOVL1 or ELOVL4 or ELOVL6 or ELOVL2.
- 0.00010288 prot_Q9NYP7 [extracellular] + pmet_HMR_2267 [cytosol] → 3-oxotricosanoyl-CoA [cytosol] + CO2 [cytosol] + CoA [cytosol]. (No1), encoded by ELOVL5.
- 3-oxotricosanoyl-CoA [cytosol] + H+ [cytosol] + NADPH [cytosol] + 4.7893e-05 prot_Q53GQ0 [extracellular] → 3-hydroxytricosanoyl-CoA [cytosol] + NADP+ [cytosol]. (No1), encoded by HSD17B12.
- 3-hydroxytricosanoyl-CoA → pmet_HMR_2269 in the cytosol. (arm), encoded by HACD3 or HIGD2A or HACD1 or HACD2.
- 6.6138e-11 prot_Q9P035 [extracellular] + pmet_HMR_2269 [cytosol] → (2E)-tricosenoyl-CoA [cytosol] + H2O [cytosol]. (No1), encoded by HACD3.
- (2E)-tricosenoyl-CoA [cytosol] + H+ [cytosol] + NADPH [cytosol] + 0.0016244 prot_Q9NZ01 [extracellular] → NADP+ [cytosol] + tricosanoyl-CoA [cytosol]. (No1), encoded by TECR.
- 6.6138e-11 prot_Q9BW72 [extracellular] + pmet_HMR_2269 [cytosol] → (2E)-tricosenoyl-CoA [cytosol] + H2O [cytosol]. (No2), encoded by HIGD2A.
- 6.6138e-11 prot_B0YJ81 [extracellular] + pmet_HMR_2269 [cytosol] → (2E)-tricosenoyl-CoA [cytosol] + H2O [cytosol]. (No3), encoded by HACD1.
- 6.6138e-11 prot_Q6Y1H2 [extracellular] + pmet_HMR_2269 [cytosol] → (2E)-tricosenoyl-CoA [cytosol] + H2O [cytosol]. (No4), encoded by HACD2.
- 0.00010288 prot_Q9BW60 [extracellular] + pmet_HMR_2267 [cytosol] → 3-oxotricosanoyl-CoA [cytosol] + CO2 [cytosol] + CoA [cytosol]. (No2), encoded by ELOVL1.
- 0.00010288 prot_Q9GZR5 [extracellular] + pmet_HMR_2267 [cytosol] → 3-oxotricosanoyl-CoA [cytosol] + CO2 [cytosol] + CoA [cytosol]. (No3), encoded by ELOVL4.
- 0.00010288 prot_Q9H5J4 [extracellular] + pmet_HMR_2267 [cytosol] → 3-oxotricosanoyl-CoA [cytosol] + CO2 [cytosol] + CoA [cytosol]. (No4), encoded by ELOVL6.
- 0.00010288 prot_Q9NXB9 [extracellular] + pmet_HMR_2267 [cytosol] → 3-oxotricosanoyl-CoA [cytosol] + CO2 [cytosol] + CoA [cytosol]. (No5), encoded by ELOVL2.
- 6.6138e-11 prot_Q9BW72 [extracellular] + pmet_HMR_2265 [cytosol] → (2E)-heneicosenoyl-CoA [cytosol] + H2O [cytosol]. (No2), encoded by HIGD2A.
- 6.6138e-11 prot_B0YJ81 [extracellular] + pmet_HMR_2265 [cytosol] → (2E)-heneicosenoyl-CoA [cytosol] + H2O [cytosol]. (No3), encoded by HACD1.
- 6.6138e-11 prot_Q6Y1H2 [extracellular] + pmet_HMR_2265 [cytosol] → (2E)-heneicosenoyl-CoA [cytosol] + H2O [cytosol]. (No4), encoded by HACD2.
- 0.00010288 prot_Q9BW60 [extracellular] + pmet_HMR_2263 [cytosol] → 3-oxoheneicosanoyl-CoA [cytosol] + CO2 [cytosol] + CoA [cytosol]. (No2), encoded by ELOVL1.
- 0.00010288 prot_Q9GZR5 [extracellular] + pmet_HMR_2263 [cytosol] → 3-oxoheneicosanoyl-CoA [cytosol] + CO2 [cytosol] + CoA [cytosol]. (No3), encoded by ELOVL4.
- 0.00010288 prot_Q9H5J4 [extracellular] + pmet_HMR_2263 [cytosol] → 3-oxoheneicosanoyl-CoA [cytosol] + CO2 [cytosol] + CoA [cytosol]. (No4), encoded by ELOVL6.
- 0.00010288 prot_Q9NXB9 [extracellular] + pmet_HMR_2263 [cytosol] → 3-oxoheneicosanoyl-CoA [cytosol] + CO2 [cytosol] + CoA [cytosol]. (No5), encoded by ELOVL2.
- 6.6138e-11 prot_Q9BW72 [extracellular] + pmet_HMR_2261 [cytosol] → (2E)-nonadecenoyl-CoA [cytosol] + H2O [cytosol]. (No2), encoded by HIGD2A.
- 6.6138e-11 prot_B0YJ81 [extracellular] + pmet_HMR_2261 [cytosol] → (2E)-nonadecenoyl-CoA [cytosol] + H2O [cytosol]. (No3), encoded by HACD1.
- 6.6138e-11 prot_Q6Y1H2 [extracellular] + pmet_HMR_2261 [cytosol] → (2E)-nonadecenoyl-CoA [cytosol] + H2O [cytosol]. (No4), encoded by HACD2.
- 0.00010288 prot_Q9BW60 [extracellular] + pmet_HMR_2259 [cytosol] → 3-oxononadecanoyl-CoA [cytosol] + CO2 [cytosol] + CoA [cytosol]. (No2), encoded by ELOVL1.
- 0.00010288 prot_Q9GZR5 [extracellular] + pmet_HMR_2259 [cytosol] → 3-oxononadecanoyl-CoA [cytosol] + CO2 [cytosol] + CoA [cytosol]. (No3), encoded by ELOVL4.
- 0.00010288 prot_Q9H5J4 [extracellular] + pmet_HMR_2259 [cytosol] → 3-oxononadecanoyl-CoA [cytosol] + CO2 [cytosol] + CoA [cytosol]. (No4), encoded by ELOVL6.
- 0.00010288 prot_Q9NXB9 [extracellular] + pmet_HMR_2259 [cytosol] → 3-oxononadecanoyl-CoA [cytosol] + CO2 [cytosol] + CoA [cytosol]. (No5), encoded by ELOVL2.